AGORA2 Staphylococcus aureus subsp aureus 06BA18369: Naphthalene degradation
Organism: Staphylococcus aureus subsp aureus 06BA18369
3 reactions and 1 gene.

- 4-Hydroxymethylsalicylate + 2 H+ + NADH + O2 → 4-Hydroxymethylcatechol + CO2 + H2O + NAD+ in the cytosol. salicylate,NADH:oxygen oxidoreductase (EC 1.14.13.1), encoded by B318_RS0112520.
- 2 H+ + m-Cresotic acid + NADH + O2 → 4-Methylcatechol + CO2 + H2O + NAD+ in the cytosol. salicylate,NADH:oxygen oxidoreductase (EC 1.14.13.1), encoded by B318_RS0112520.
- 3-Methylsalicylate + 2 H+ + NADH + O2 → 3-Methylcatechol + CO2 + H2O + NAD+ in the cytosol. salicylate,NADH:oxygen oxidoreductase (EC 1.14.13.1), encoded by B318_RS0112520.